Pathway: Microbial metabolism in diverse environments - Chlamydomonas reinhardtii (part 1 of 2)
KEGG pathway cre01120
Organism: Chlamydomonas reinhardtii (Eukaryotes > Plants > Green algae > Chlorophyceae)
Derived from the reference map by orthology, which does not show that the pathway is active here.
Only part of this genome's gene assignments is listed here.
Class: Pathway map

Reductive pentose phosphate cycle (Calvin cycle) (module M00165, complete in this genome):
1. CO2 + D-Ribulose 1,5-bisphosphate <=> 3-Phospho-D-glycerate. D-Ribulose 1,5-bisphosphate + CO2 + H2O <=> 2 3-Phospho-D-glycerate (R00024, EC 4.1.1.39). Catalysed by ribulose-bisphosphate carboxylase large chain: rbcL (ChreCp049); ribulose-bisphosphate carboxylase small chain: CHLRE_02g120100v5, CHLRE_02g120150v5, CHLRE_02g120200v5.
2. 3-Phospho-D-glycerate <=> 3-Phospho-D-glyceroyl phosphate. ATP + 3-Phospho-D-glycerate <=> ADP + 3-Phospho-D-glyceroyl phosphate (R01512, EC 2.7.2.3). Catalysed by phosphoglycerate kinase: CHLRE_07g354250v5, CHLRE_11g467770v5.
3. 3-Phospho-D-glyceroyl phosphate <=> D-Glyceraldehyde 3-phosphate. D-Glyceraldehyde 3-phosphate + Orthophosphate + NAD+ <=> 3-Phospho-D-glyceroyl phosphate + NADH + H+ (R01061, EC 1.2.1.12). Catalysed by glyceraldehyde 3-phosphate dehydrogenase (phosphorylating): CHLRE_12g485150v5. Alternatively: D-Glyceraldehyde 3-phosphate + Orthophosphate + NADP+ <=> 3-Phospho-D-glyceroyl phosphate + NADPH + H+ (R01063, EC 1.2.1.13). Catalysed by glyceraldehyde-3-phosphate dehydrogenase (NADP+) (phosphorylating): CHLRE_01g010900v5.
4. D-Glyceraldehyde 3-phosphate <=> Glycerone phosphate (R01015, EC 5.3.1.1). Catalysed by triosephosphate isomerase (TIM): CHLRE_01g029300v5.
5. D-Glyceraldehyde 3-phosphate + Glycerone phosphate <=> D-Fructose 1,6-bisphosphate. D-Fructose 1,6-bisphosphate <=> Glycerone phosphate + D-Glyceraldehyde 3-phosphate (R01068, EC 4.1.2.13). Catalysed by fructose-bisphosphate aldolase, class I: CHLRE_01g006950v5, CHLRE_02g093450v5, CHLRE_02g115650v5, CHLRE_05g234550v5.
6. D-Fructose 1,6-bisphosphate <=> D-Fructose 6-phosphate. D-Fructose 1,6-bisphosphate + H2O <=> D-Fructose 6-phosphate + Orthophosphate (R00762, EC 3.1.3.11). Catalysed by fructose-1,6-bisphosphatase I: CHLRE_12g510650v5.
7. D-Fructose 6-phosphate + D-Glyceraldehyde 3-phosphate <=> D-Erythrose 4-phosphate + D-Xylulose 5-phosphate (R01067, EC 2.2.1.1). Catalysed by transketolase: CHLRE_02g080200v5.
8. D-Erythrose 4-phosphate + Glycerone phosphate <=> Sedoheptulose 1,7-bisphosphate. Sedoheptulose 1,7-bisphosphate <=> Glycerone phosphate + D-Erythrose 4-phosphate (R01829, EC 4.1.2.13). Catalysed by fructose-bisphosphate aldolase, class I: CHLRE_01g006950v5, CHLRE_02g093450v5, CHLRE_02g115650v5, CHLRE_05g234550v5.
9. From the product of step 7: D-Erythrose 4-phosphate + D-Fructose 6-phosphate <=> Sedoheptulose 7-phosphate + D-Glyceraldehyde 3-phosphate. Sedoheptulose 7-phosphate + D-Glyceraldehyde 3-phosphate <=> D-Erythrose 4-phosphate + D-Fructose 6-phosphate (R08575, EC 2.2.1.2). Catalysed by transaldolase: CHLRE_14g630847v5, CHLRE_17g728900v5.
10. From the product of step 8: Sedoheptulose 1,7-bisphosphate <=> Sedoheptulose 7-phosphate. Sedoheptulose 1,7-bisphosphate + H2O <=> Sedoheptulose 7-phosphate + Orthophosphate (R01845, EC 3.1.3.37). Catalysed by sedoheptulose-bisphosphatase: CHLRE_03g185550v5, CHLRE_17g699600v5.
11. Sedoheptulose 7-phosphate + D-Glyceraldehyde 3-phosphate <=> D-Ribose 5-phosphate + D-Xylulose 5-phosphate (R01641, EC 2.2.1.1). Catalysed by transketolase: CHLRE_02g080200v5.
12. D-Ribose 5-phosphate <=> D-Ribulose 5-phosphate (R01056, EC 5.3.1.6). Catalysed by ribose 5-phosphate isomerase A: CHLRE_03g187450v5, CHLRE_07g314600v5.
13. From the product of step 11: D-Xylulose 5-phosphate <=> D-Ribulose 5-phosphate. D-Ribulose 5-phosphate <=> D-Xylulose 5-phosphate (R01529, EC 5.1.3.1). Catalysed by ribulose-phosphate 3-epimerase: CHLRE_02g116450v5, CHLRE_12g511900v5.
14. D-Ribulose 5-phosphate <=> D-Ribulose 1,5-bisphosphate. ATP + D-Ribulose 5-phosphate <=> ADP + D-Ribulose 1,5-bisphosphate (R01523, EC 2.7.1.19). Catalysed by phosphoribulokinase: CHLRE_12g554800v5.

Pentose phosphate pathway (Pentose phosphate cycle) (module M00004, complete in this genome):
1. beta-D-Glucose 6-phosphate <=> D-Glucono-1,5-lactone 6-phosphate. beta-D-Glucose 6-phosphate + NADP+ <=> D-Glucono-1,5-lactone 6-phosphate + NADPH + H+ (R02736, EC 1.1.1.363, 1.1.1.49). Catalysed by glucose-6-phosphate 1-dehydrogenase: CHLRE_08g378150v5, CHLRE_17g725550v5. Alternatively: beta-D-Glucose 6-phosphate + NAD+ <=> D-Glucono-1,5-lactone 6-phosphate + NADH + H+ (R10907, EC 1.1.1.363). Catalysed by glucose-6-phosphate 1-dehydrogenase: CHLRE_08g378150v5, CHLRE_17g725550v5.
2. D-Glucono-1,5-lactone 6-phosphate <=> 6-Phospho-D-gluconate. D-Glucono-1,5-lactone 6-phosphate + H2O <=> 6-Phospho-D-gluconate (R02035, EC 3.1.1.31). Catalysed by 6-phosphogluconolactonase: CHLRE_01g034400v5, CHLRE_08g370650v5.
3. 6-Phospho-D-gluconate <=> D-Ribulose 5-phosphate. 6-Phospho-D-gluconate + NADP+ <=> D-Ribulose 5-phosphate + CO2 + NADPH + H+ (R01528, EC 1.1.1.44). Catalysed by 6-phosphogluconate dehydrogenase: CHLRE_12g526800v5. Alternatively: 6-Phospho-D-gluconate + NAD+ <=> D-Ribulose 5-phosphate + CO2 + NADH + H+ (R10221, EC 1.1.1.343). Catalysed by 6-phosphogluconate dehydrogenase: CHLRE_12g526800v5.
4. D-Ribulose 5-phosphate <=> D-Xylulose 5-phosphate. Reaction R01529 (CHLRE_02g116450v5, CHLRE_12g511900v5), as in step 13 of module M00165.
5. From the product of step 3: D-Ribulose 5-phosphate <=> D-Ribose 5-phosphate. Reaction R01056 (CHLRE_03g187450v5, CHLRE_07g314600v5), as in step 12 of module M00165.
6. D-Ribose 5-phosphate + D-Xylulose 5-phosphate <=> Sedoheptulose 7-phosphate + D-Glyceraldehyde 3-phosphate. Reaction R01641 (CHLRE_02g080200v5), as in step 11 of module M00165.
7. Sedoheptulose 7-phosphate + D-Glyceraldehyde 3-phosphate <=> D-Erythrose 4-phosphate + D-Fructose 6-phosphate. Reaction R08575 (CHLRE_14g630847v5, CHLRE_17g728900v5), as in step 9 of module M00165.
8. D-Erythrose 4-phosphate + D-Xylulose 5-phosphate <=> D-Fructose 6-phosphate + D-Glyceraldehyde 3-phosphate. Reaction R01067 (CHLRE_02g080200v5), as in step 7 of module M00165.
9. D-Fructose 6-phosphate <=> alpha-D-Glucose 6-phosphate. alpha-D-Glucose 6-phosphate <=> D-Fructose 6-phosphate (R13199, EC 5.3.1.9). Catalysed by glucose-6-phosphate isomerase: CHLRE_03g175400v5.
10. alpha-D-Glucose 6-phosphate <=> beta-D-Glucose 6-phosphate (R02739, EC 5.1.3.15, 5.3.1.9). Catalysed by glucose-6-phosphate 1-epimerase: CHLRE_07g347100v5, CHLRE_16g677450v5; glucose-6-phosphate isomerase: CHLRE_03g175400v5.

C4-dicarboxylic acid cycle, NAD - malic enzyme type (module M00171, complete in this genome):
1. Phosphoenolpyruvate <=> Oxaloacetate. Orthophosphate + Oxaloacetate <=> H2O + Phosphoenolpyruvate + CO2 (R00345, EC 4.1.1.31). Catalysed by phosphoenolpyruvate carboxylase: CHLRE_11g476325v5, CHLRE_16g673852v5.
2. Oxaloacetate <=> L-Aspartate. L-Aspartate + 2-Oxoglutarate <=> Oxaloacetate + L-Glutamate (R00355, EC 2.6.1.1). Catalysed by aspartate aminotransferase, cytoplasmic: CHLRE_09g387726v5; aspartate aminotransferase, mitochondrial: CHLRE_06g257950v5.
3. L-Aspartate <=> Oxaloacetate. Reaction R00355 (CHLRE_09g387726v5, CHLRE_06g257950v5), as in step 2 of module M00171.
4. Oxaloacetate <=> (S)-Malate. (S)-Malate + NAD+ <=> Oxaloacetate + NADH + H+ (R00342, EC 1.1.1.37). Catalysed by malate dehydrogenase: CHLRE_02g145800v5; malate dehydrogenase: CHLRE_03g194850v5, CHLRE_10g423250v5, CHLRE_12g483950v5.
5. (S)-Malate <=> Pyruvate. (S)-Malate + NAD+ <=> Pyruvate + CO2 + NADH + H+ (R00214, EC 1.1.1.39). Catalysed by malate dehydrogenase (decarboxylating): CHLRE_06g268750v5.
6. Pyruvate <=> L-Alanine. L-Alanine + 2-Oxoglutarate <=> Pyruvate + L-Glutamate (R00258, EC 2.6.1.2). Catalysed by alanine transaminase: CHLRE_06g284700v5; glutamate--glyoxylate aminotransferase: CHLRE_10g451950v5.
7. L-Alanine <=> Pyruvate. Reaction R00258 (CHLRE_06g284700v5, CHLRE_10g451950v5), as in step 6 of module M00171.
8. Pyruvate <=> Phosphoenolpyruvate. ATP + Pyruvate + Orthophosphate <=> AMP + Phosphoenolpyruvate + Diphosphate (R00206, EC 2.7.9.1). Catalysed by pyruvate, orthophosphate dikinase: CHLRE_10g424750v5, CHLRE_17g734548v5.

C4-dicarboxylic acid cycle, NADP - malic enzyme type (module M00172, complete in this genome):
1. Phosphoenolpyruvate <=> Oxaloacetate. Reaction R00345 (CHLRE_11g476325v5, CHLRE_16g673852v5), as in step 1 of module M00171.
2. Oxaloacetate <=> (S)-Malate. (S)-Malate + NADP+ <=> Oxaloacetate + NADPH + H+ (R00343, EC 1.1.1.82). Catalysed by malate dehydrogenase (NADP+): CHLRE_09g410700v5.
3. (S)-Malate <=> Pyruvate + CO2. (S)-Malate + NADP+ <=> Pyruvate + CO2 + NADPH + H+ (R00216, EC 1.1.1.40). Catalysed by malate dehydrogenase (oxaloacetate-decarboxylating)(NADP+): CHLRE_01g022500v5, CHLRE_06g251400v5, CHLRE_14g628650v5, CHLRE_14g629700v5, CHLRE_14g629750v5.
4. Pyruvate <=> Phosphoenolpyruvate. Reaction R00206 (CHLRE_10g424750v5, CHLRE_17g734548v5), as in step 8 of module M00171.

Assimilatory nitrate reduction, nitrate => ammonia (module M00531, complete in this genome):
1. Nitrate <=> Nitrite. Nitrite + NAD+ + H2O <=> Nitrate + NADH + H+ (R00794, EC 1.7.1.1, 1.7.1.2). Catalysed by nitrate reductase (NAD(P)H): CHLRE_09g410950v5. Alternatively: Nitrite + NADP+ + H2O <=> Nitrate + NADPH + H+ (R00796, EC 1.7.1.2, 1.7.1.3). Catalysed by nitrate reductase (NAD(P)H): CHLRE_09g410950v5.
2. Nitrite <=> Ammonia. Ammonia + 2 H2O + 6 Oxidized ferredoxin <=> Nitrite + 6 Reduced ferredoxin + 6 H+ (R00790, EC 1.7.7.1). Catalysed by ferredoxin-nitrite reductase: CHLRE_09g410750v5.

Assimilatory sulfate reduction, sulfate => H2S (module M00176, partly present):
1. Sulfate <=> Adenylyl sulfate. ATP + Sulfate <=> Diphosphate + Adenylyl sulfate (R00529, EC 2.7.7.4). Catalysed by sulfate adenylyltransferase: CHLRE_02g107450v5, CHLRE_03g203850v5.
2. Adenylyl sulfate <=> 3'-Phosphoadenylyl sulfate. ATP + Adenylyl sulfate <=> ADP + 3'-Phosphoadenylyl sulfate (R00509, EC 2.7.1.25). Catalysed by adenylylsulfate kinase: CHLRE_16g677500v5.
3. 3'-Phosphoadenylyl sulfate <=> Sulfite. Reaction R02021.
4. Sulfite <=> Hydrogen sulfide. Hydrogen sulfide + 3 NADP+ + 3 H2O <=> Sulfite + 3 NADPH + 3 H+ (R00858, EC 1.8.1.2). Catalysed by sulfite reductase (NADPH) flavoprotein alpha-component: CHLRE_03g180300v5. Alternatively: Hydrogen sulfide + 6 Oxidized ferredoxin + 3 H2O <=> Sulfite + 6 Reduced ferredoxin + 6 H+ (R00859, EC 1.8.7.1). Catalysed by sulfite reductase (ferredoxin): CHLRE_08g365692v5, CHLRE_16g693202v5.

Further reactions:
  Acetyl-CoA <=> Malonyl-CoA. ATP + Acetyl-CoA + HCO3- <=> ADP + Orthophosphate + Malonyl-CoA (R00742, EC 6.4.1.2). Catalysed by acetyl-CoA carboxylase, biotin carboxylase subunit: CHLRE_08g359350v5; acetyl-CoA carboxylase carboxyl transferase subunit alpha: CHLRE_12g519100v5; acetyl-CoA carboxylase carboxyl transferase subunit beta: CHLRE_12g484000v5; acetyl-CoA carboxylase biotin carboxyl carrier protein: CHLRE_17g715250v5.
  Succinate <=> Fumarate. Quinone + Succinate <=> Hydroquinone + Fumarate (R02164, EC 1.3.5.1). Catalysed by succinate dehydrogenase (ubiquinone) flavoprotein subunit: CHLRE_14g619133v5; succinate dehydrogenase (ubiquinone) iron-sulfur subunit: CHLRE_06g264200v5; succinate dehydrogenase (ubiquinone) cytochrome b560 subunit: CHLRE_01g020350v5.
  Fumarate <=> (S)-Malate. (S)-Malate <=> Fumarate + H2O (R01082, EC 4.2.1.2). Catalysed by fumarate hydratase, class I: CHLRE_06g254400v5; fumarate hydratase, class II: CHLRE_01g020223v5.
  Succinate semialdehyde <=> 4-Hydroxybutanoic acid. 4-Hydroxybutanoic acid + NADP+ <=> Succinate semialdehyde + H+ + NADPH (R09281, EC 1.1.1.-). Catalysed by glyoxylate/succinic semialdehyde reductase: CHLRE_06g278148v5, CHLRE_11g467617v5.
  Acetoacetyl-CoA <=> Acetyl-CoA. 2 Acetyl-CoA <=> CoA + Acetoacetyl-CoA (R00238, EC 2.3.1.9). Catalysed by acetyl-CoA C-acetyltransferase: CHLRE_02g146050v5.
  Pyruvate <=> Oxaloacetate. ATP + Pyruvate + HCO3- <=> ADP + Orthophosphate + Oxaloacetate (R00344, EC 6.4.1.1). Catalysed by pyruvate carboxylase: CHLRE_06g258700v5.
  2-Oxoglutarate <=> Isocitrate. Isocitrate + NADP+ <=> 2-Oxoglutarate + CO2 + NADPH + H+ (R00267, EC 1.1.1.42). Catalysed by isocitrate dehydrogenase: CHLRE_04g214500v5.
  Isocitrate <=> cis-Aconitate. Isocitrate <=> cis-Aconitate + H2O (R01900, EC 4.2.1.3). Catalysed by aconitate hydratase: CHLRE_01g042750v5.
  cis-Aconitate <=> Citrate. Citrate <=> cis-Aconitate + H2O (R01325, EC 4.2.1.3). Catalysed by aconitate hydratase: CHLRE_01g042750v5.
  Citrate <=> Acetyl-CoA. ATP + Citrate + CoA <=> ADP + Orthophosphate + Acetyl-CoA + Oxaloacetate (R00352, EC 2.3.3.8). Catalysed by ATP citrate (pro-S)-lyase: CHLRE_02g088600v5, CHLRE_05g241850v5.
  Oxaloacetate + Acetyl-CoA <=> Citrate. Citrate + CoA <=> Acetyl-CoA + H2O + Oxaloacetate (R00351, EC 2.3.3.1). Catalysed by citrate synthase: CHLRE_03g149100v5, CHLRE_12g514750v5.
  Isocitrate <=> Oxalosuccinate. Isocitrate + NADP+ <=> Oxalosuccinate + NADPH + H+ (R01899, EC 1.1.1.42). Catalysed by isocitrate dehydrogenase: CHLRE_04g214500v5.
  Oxalosuccinate <=> 2-Oxoglutarate. Oxalosuccinate <=> 2-Oxoglutarate + CO2 (R00268, EC 1.1.1.42). Catalysed by isocitrate dehydrogenase: CHLRE_04g214500v5.
  2-Oxoglutarate <=> L-Glutamate. L-Glutamate + NADP+ + H2O <=> 2-Oxoglutarate + Ammonia + NADPH + H+ (R00248, EC 1.4.1.3). Catalysed by glutamate dehydrogenase (NAD(P)+): CHLRE_05g232150v5, CHLRE_09g388800v5.
  Glycine <=> L-Serine. 5,10-Methylenetetrahydrofolate + Glycine + H2O <=> Tetrahydrofolate + L-Serine (R00945, EC 2.1.2.1). Catalysed by glycine hydroxymethyltransferase: CHLRE_06g293950v5, CHLRE_09g411900v5, CHLRE_16g664550v5.
  L-Serine <=> Hydroxypyruvate. L-Serine + Glyoxylate <=> Hydroxypyruvate + Glycine (R00588, EC 2.6.1.45). Catalysed by alanine-glyoxylate transaminase / serine-glyoxylate transaminase / serine-pyruvate transaminase: CHLRE_01g005150v5, CHLRE_06g294650v5.
  Hydroxypyruvate <=> D-Glycerate. D-Glycerate + NAD+ <=> Hydroxypyruvate + NADH + H+ (R01388, EC 1.1.1.29). Catalysed by glycerate dehydrogenase: CHLRE_06g295450v5.
  2-Phospho-D-glycerate <=> Phosphoenolpyruvate. 2-Phospho-D-glycerate <=> Phosphoenolpyruvate + H2O (R00658, EC 4.2.1.11). Catalysed by enolase 1/2/3: CHLRE_12g513200v5.
  (3S)-3-Hydroxyadipyl-CoA <=> 3-Oxoadipyl-CoA. (3S)-3-Hydroxyadipyl-CoA + NAD+ <=> 3-Oxoadipyl-CoA + NADH + H+ (R06941, EC 1.1.1.157). Catalysed by 3-hydroxybutyryl-CoA dehydrogenase: CHLRE_12g534350v5.
  Acetate <=> Acetyl-CoA. ATP + Acetate + CoA <=> AMP + Diphosphate + Acetyl-CoA (R00235, EC 6.2.1.1). Catalysed by acetyl-CoA synthetase: CHLRE_01g055408v5, CHLRE_01g071662v5, CHLRE_07g353450v5.
  Formate + Tetrahydrofolate <=> 10-Formyltetrahydrofolate. Tetrahydrofolate + Formate + ATP <=> ADP + Orthophosphate + 10-Formyltetrahydrofolate (R00943, EC 6.3.4.3). Catalysed by formate--tetrahydrofolate ligase: CHLRE_13g566000v5.
  10-Formyltetrahydrofolate <=> 5,10-Methenyltetrahydrofolate. 5,10-Methenyltetrahydrofolate + H2O <=> 10-Formyltetrahydrofolate + H+ (R01655, EC 3.5.4.9). Catalysed by methylenetetrahydrofolate dehydrogenase (NADP+) / methenyltetrahydrofolate cyclohydrolase: CHLRE_03g182450v5, CHLRE_17g698450v5.
  5,10-Methenyltetrahydrofolate <=> 5,10-Methylenetetrahydrofolate. 5,10-Methylenetetrahydrofolate + NADP+ <=> 5,10-Methenyltetrahydrofolate + NADPH (R01220, EC 1.5.1.5). Catalysed by methylenetetrahydrofolate dehydrogenase (NADP+) / methenyltetrahydrofolate cyclohydrolase: CHLRE_03g182450v5, CHLRE_17g698450v5.
  5,10-Methylenetetrahydrofolate <=> 5-Methyltetrahydrofolate. 5-Methyltetrahydrofolate + NAD+ <=> 5,10-Methylenetetrahydrofolate + NADH + H+ (R07168, EC 1.5.1.54). Catalysed by methylenetetrahydrofolate reductase (NADH): CHLRE_10g433600v5.
  (2R)-3-Sulfolactate <=> 3-Sulfopyruvate. (2R)-3-Sulfolactate + NAD+ <=> 3-Sulfopyruvate + NADH + H+ (R07136, EC 1.1.1.37). Catalysed by malate dehydrogenase: CHLRE_02g145800v5; malate dehydrogenase: CHLRE_03g194850v5, CHLRE_10g423250v5, CHLRE_12g483950v5.
  L-Aspartate <=> 4-Phospho-L-aspartate. ATP + L-Aspartate <=> ADP + 4-Phospho-L-aspartate (R00480, EC 2.7.2.4). Catalysed by aspartate kinase: CHLRE_10g458500v5; bifunctional aspartokinase / homoserine dehydrogenase 1: CHLRE_18g749447v5.
  4-Phospho-L-aspartate <=> L-Aspartate 4-semialdehyde. L-Aspartate 4-semialdehyde + Orthophosphate + NADP+ <=> 4-Phospho-L-aspartate + NADPH + H+ (R02291, EC 1.2.1.11). Catalysed by aspartate-semialdehyde dehydrogenase: CHLRE_09g389689v5.
  3-Oxopropanoate <=> Acetyl-CoA. 3-Oxopropanoate + CoA + NAD+ <=> Acetyl-CoA + CO2 + NADH + H+ (R00705, EC 1.2.1.18, 1.2.1.27). Catalysed by malonate-semialdehyde dehydrogenase (acetylating) / methylmalonate-semialdehyde dehydrogenase: CHLRE_16g675650v5.
  3-Oxopropanoate <=> Acetyl-CoA. 3-Oxopropanoate + CoA + NADP+ <=> Acetyl-CoA + CO2 + NADPH + H+ (R00706, EC 1.2.1.18). Catalysed by malonate-semialdehyde dehydrogenase (acetylating) / methylmalonate-semialdehyde dehydrogenase: CHLRE_16g675650v5.
  D-Fructose 6-phosphate <=> D-Fructose 1,6-bisphosphate. ATP + D-Fructose 6-phosphate <=> ADP + D-Fructose 1,6-bisphosphate (R00756, EC 2.7.1.11). Catalysed by 6-phosphofructokinase 1: CHLRE_06g262900v5, CHLRE_12g553250v5.
  Oxaloacetate <=> Phosphoenolpyruvate. ATP + Oxaloacetate <=> ADP + Phosphoenolpyruvate + CO2 (R00341, EC 4.1.1.49). Catalysed by phosphoenolpyruvate carboxykinase (ATP): CHLRE_02g141400v5.
  D-Galacturonate <=> L-Galactonate. L-Galactonate + NADP+ <=> D-Galacturonate + NADPH + H+ (R07676, EC 1.1.1.-). Catalysed by D-galacturonate reductase: CHLRE_07g342750v5.
  Acetaldehyde <=> Acetate. Acetaldehyde + NAD+ + H2O <=> Acetate + NADH + H+ (R00710, EC 1.2.1.3). Catalysed by aldehyde dehydrogenase (NAD+): CHLRE_01g033350v5, CHLRE_12g500150v5.
  Glycolate <=> Glyoxylate. Glycolate + NADP+ <=> Glyoxylate + NADPH + H+ (R00465, EC 1.1.1.79). Catalysed by glyoxylate/succinic semialdehyde reductase: CHLRE_06g278148v5, CHLRE_11g467617v5.
  Glycolate <=> Glyoxylate. Glycolate + Oxygen <=> Glyoxylate + Hydrogen peroxide (R00475, EC 1.1.3.15). Catalysed by (S)-2-hydroxy-acid oxidase: CHLRE_03g171300v5.
  Glycolate <=> Glyoxylate. Glycolate + NAD+ <=> Glyoxylate + NADH + H+ (R00717, EC 1.1.1.29). Catalysed by glycerate dehydrogenase: CHLRE_06g295450v5.
  Succinate <=> Succinyl-CoA. ITP + Succinate + CoA <=> IDP + Orthophosphate + Succinyl-CoA (R00727, EC 6.2.1.4). Catalysed by succinyl-CoA synthetase alpha subunit: CHLRE_03g193850v5; succinyl-CoA synthetase beta subunit: CHLRE_17g703700v5.
  Fumarate + Acetoacetate <=> 4-Fumarylacetoacetate. Acetoacetate + Fumarate <=> 4-Fumarylacetoacetate + H2O (R01364, EC 3.7.1.2). Catalysed by fumarylacetoacetase: CHLRE_17g732802v5.
  (S)-Malate <=> Glyoxylate. (S)-Malate + CoA <=> Acetyl-CoA + H2O + Glyoxylate (R00472, EC 2.3.3.9). Catalysed by malate synthase: CHLRE_03g144807v5.
  Pyruvate <=> Phosphoenolpyruvate. ATP + Pyruvate <=> ADP + Phosphoenolpyruvate (R00200, EC 2.7.1.40). Catalysed by pyruvate kinase: CHLRE_02g147900v5, CHLRE_06g280950v5, CHLRE_12g533550v5.
  Pyruvate <=> Acetyl-CoA. Pyruvate + CoA + NAD+ <=> Acetyl-CoA + CO2 + NADH + H+ (R00209, EC 1.2.1.104). Catalysed by pyruvate dehydrogenase E1 component subunit alpha: CHLRE_02g099850v5, CHLRE_07g337650v5; pyruvate dehydrogenase E1 component subunit beta: CHLRE_03g194200v5, CHLRE_16g677026v5; dihydrolipoyl dehydrogenase: CHLRE_01g016514v5, CHLRE_18g749847v5; pyruvate dehydrogenase E2 component (dihydrolipoyllysine-residue acetyltransferase): CHLRE_03g158900v5, CHLRE_06g252550v5, CHLRE_09g386735v5.
  (S)-3-Hydroxybutanoyl-CoA <=> Acetoacetyl-CoA. (S)-3-Hydroxybutanoyl-CoA + NADP+ <=> Acetoacetyl-CoA + NADPH + H+ (R01976, EC 1.1.1.157). Catalysed by 3-hydroxybutyryl-CoA dehydrogenase: CHLRE_12g534350v5.
  L-Glutamate <=> L-Glutamine. 2 L-Glutamate + 2 Oxidized ferredoxin <=> L-Glutamine + 2-Oxoglutarate + 2 Reduced ferredoxin + 2 H+ (R00021, EC 1.4.7.1). Catalysed by glutamate synthase (ferredoxin): CHLRE_12g514050v5.
  L-Glutamate <=> L-Glutamine. 2 L-Glutamate + NAD+ <=> L-Glutamine + 2-Oxoglutarate + NADH + H+ (R00093, EC 1.4.1.14). Catalysed by glutamate synthase (NADH): CHLRE_13g592200v5.
  L-Glutamate <=> 2-Oxoglutarate. L-Glutamate + NAD+ + H2O <=> 2-Oxoglutarate + Ammonia + NADH + H+ (R00243, EC 1.4.1.3). Catalysed by glutamate dehydrogenase (NAD(P)+): CHLRE_05g232150v5, CHLRE_09g388800v5.
